One subsystem of MGYG000316747.gff (ParkinsonLab/ChickenGIT_modeling), a genome-scale metabolic model of an organism or community that the file does not name: 6 reactions and 2 genes.

1. 5,10-Methylenetetrahydrofolate:dUMP C-methyltransferase, EC 2.1.1.45
   5-10-Methylenetetrahydrofolate + dUMP -> dTMP + Dihydrofolate  (cytosol)
   Genes: MGYG000316747_2_77824_78645
   KEGG R02101; MetaNetX MNXR104889

2. TMDSf, EC 2.1.1.45
   5-10-Methylenetetrahydrofolate + dUMP + FMNH2 <-> H+ + Tetrahydrofolate + dTMP + FMN  (cytosol)
   Genes: MGYG000316747_2_77824_78645

3. Anaerobic Adenosine desoxribonucleotide-triphosphate reductase, EC 1.1.98.6
   H+ + ATP + Formate -> CO2 + H2O + dATP  (cytosol)
   Genes: MGYG000316747_4_13618_15780

4. Anaerobic Cytosine desoxribonucleotide-triphosphate reductase, EC 1.1.98.6
   H+ + Formate + CTP -> CO2 + H2O + dCTP  (cytosol)
   Genes: MGYG000316747_4_13618_15780

5. Anaerobic Guanine desoxribonucleotide-triphosphate reductase, EC 1.1.98.6
   H+ + Formate + GTP -> CO2 + H2O + dGTP  (cytosol)
   Genes: MGYG000316747_4_13618_15780

6. Anaerobic Uridine desoxribonucleotide-triphosphate reductase, EC 1.1.98.6
   H+ + Formate + UTP -> CO2 + H2O + dUTP  (cytosol)
   Genes: MGYG000316747_4_13618_15780

Subsystem: pyrimidine deoxyribonucleotides de novo biosynthesis II